One subsystem of blankName (saracardoso/Metabolic_Models), a genome-scale metabolic model of Homo sapiens: 7 reactions and 18 genes.

- acetoacetate + ATP + CoA → acetoacetyl-CoA + AMP + PPi in the cytosol. MAR01436 (EC 6.2.1.16), encoded by AACS. PMID 4073493. Rhea 16118, 16117; KEGG R01357; MetaNetX MNXR95136.
- acetoacetyl-CoA + CoA ⇌ 2 acetyl-CoA in the cytosol. MAR01434 (EC 2.3.1.9), encoded by ACAT2. PMID 10064897, 10806397, 1121274, 11330060, 15733928, 1679347, 16927236, 17236799, 1735445, 1979337, 3194209, 6131897, 6378901, 7911016, 8241273. Rhea 21039, 21036; KEGG R00238; MetaNetX MNXR95194.
- butyryl-CoA + FAD → crotonyl-CoA + FADH2 in the mitochondria. MAR03163 (EC 1.3.99.3), encoded by ACAD10 or ACADM or ACADS or ACAD8 or ACAD9 or ACADSB or ACAD11. PMID 13295225, 3597357. KEGG R01175; MetaNetX MNXR95302.
- (R)-3-hydroxybutanoyl-CoA ⇌ crotonyl-CoA + H2O in the mitochondria. MAR07709 (EC 4.2.1.55), encoded by ECHDC2. KEGG R03027; MetaNetX MNXR107898, MNXR94890.
- (R)-3-hydroxybutanoate + NAD+ ⇌ acetoacetate + H+ + NADH in the mitochondria. MAR04461 (EC 1.1.1.30), encoded by BDH1 or BDH2. PMID 1639787, 3355176, 3705199, 475768, 719045, 7686368, 8608144, 8679568. Rhea 20524, 20521; KEGG R01361; MetaNetX MNXR96232.
- acetoacetyl-CoA + acetyl-CoA + H2O → CoA + H+ + HMG-CoA in the peroxisome. MAR04604 (EC 2.3.3.10), encoded by HMGCS1. PMID 11087424, 11108725, 1358203, 7893153. KEGG R01978; MetaNetX MNXR100660, MNXR107257.
- 2-hydroxybutyrate + NAD+ ⇌ 2-oxobutyrate + H+ + NADH in the cytosol. MAR05351 (EC 1.1.1.27), encoded by LDHB or UEVLD or LDHC or LDHAL6A or LDHAL6B. KEGG R01000; MetaNetX MNXR94796.

Genes: ACAT2, AACS, ACAD10, ACADM, ACADS, ACAD8, ACAD9, ACADSB, ACAD11, BDH1, BDH2, HMGCS1, LDHB, UEVLD, LDHC, LDHAL6A, LDHAL6B, ECHDC2

Subsystem: Butanoate metabolism